One subsystem of KBase model GCF_000018285.1, a genome-scale metabolic model of Shewanella pealeana ATCC 700345: 11 reactions and 15 genes.
The model file names no subsystems; reactions are grouped by the subsystem or pathway that their identifiers have in BiGG, VMH, KEGG or MetaCyc, so a group may be only a fragment of its pathway.

reaction | equation | compartment | EC | gene rule | PMID
Nicotinamide ribonucleotide phosphohydrolase | H2O + Nicotinamide ribonucleotide => Phosphate + N-Ribosylnicotinamide | cytosol | 3.1.3.5 | SPEA_RS09995 and SPEA_RS06810 | -
N-Ribosylnicotinamide:orthophosphate ribosyltransferase | Phosphate + N-Ribosylnicotinamide <=> H+ + Nicotinamide + Ribose 1-phosphate | cytosol | 2.4.2.1 | SPEA_RS16045 and SPEA_RS11265 and SPEA_RS19870 and SPEA_RS03360 | -
Nicotinate D-ribonucleoside:orthophosphate ribosyltransferase | Phosphate + Nicotinate D-ribonucleoside <=> H+ + Niacin + Ribose 1-phosphate | cytosol | 2.4.2.1 | SPEA_RS16045 and SPEA_RS19870 and SPEA_RS11265 and SPEA_RS03360 | -
NADPH:NAD+ oxidoreductase (B-specific) | NAD + NADPH <=> NADH + NADP | cytosol | 1.6.1.1, 1.6.1.2, 1.6.1.3 | (SPEA_RS03445 and SPEA_RS03440) or SPEA_RS03435 | -
ATP:NAD+ 2'-phosphotransferase | ATP + NAD <=> NADP + ADP + H+ | cytosol | 2.7.1.23 | SPEA_RS15785 | -
L-aspartate:oxygen oxidoreductase | O2 + L-Aspartate => H2O2 + H+ + Iminoaspartate | cytosol | 1.4.3.16 | SPEA_RS05375 | -
glycerone phosphate:iminosuccinate alkyltransferase (cyclizing) | Glycerone-phosphate + Iminoaspartate => 2 H2O + Phosphate + Quinolinate | cytosol | 2.5.1.72 | SPEA_RS11765 | -
Nicotinate-nucleotide:pyrophosphate phosphoribosyltransferase (carboxylating) | H+ + PRPP + Quinolinate => CO2 + PPi + Nicotinate ribonucleotide | cytosol | 2.4.2.19 | SPEA_RS02235 | -
Nicotinate D-ribonucleotide phosphohydrolase | H2O + Nicotinate ribonucleotide <=> Phosphate + Nicotinate D-ribonucleoside | cytosol | 3.1.3.5 | SPEA_RS09995 and SPEA_RS06810 | -
ATP:nicotinamide-nucleotide adenylyltransferase | ATP + Nicotinate ribonucleotide <=> PPi + Deamido-NAD | cytosol | 2.7.7.1, 2.7.7.18 | SPEA_RS16615 | -
deamido-NAD+:ammonia ligase (AMP-forming) | ATP + NH3 + Deamido-NAD => NAD + PPi + AMP + 2 H+ | cytosol | 6.3.1.5, 6.3.5.1 | SPEA_RS09235 | -

Genes: SPEA_RS11765, SPEA_RS09995, SPEA_RS06810, SPEA_RS02235, SPEA_RS16615, SPEA_RS16045, SPEA_RS11265, SPEA_RS19870, SPEA_RS03360, SPEA_RS03445, SPEA_RS03440, SPEA_RS03435, SPEA_RS15785, SPEA_RS05375, SPEA_RS09235

Subsystem: Nicotinate and nicotinamide metabolism